One subsystem of Path2Models BMID000000141334, a genome-scale metabolic model of Fusobacterium nucleatum subsp. nucleatum (strain ATCC 25586 / CIP 101130 / JCM 8532 / LMG 13131): 7 reactions and 8 genes.
The model assigns no subsystems; reactions are grouped by the KEGG pathway of their KEGG reaction, so a group may be only a fragment of its pathway. Arrows are two-way because the pipeline did not curate directions.

reaction | equation | compartment | EC | gene rule | PMID
L-ornithine carboxy-lyase (putrescine-forming) | H(+) + L-ornithinium(1+) <-> putrescine + CO(2) | intracellular | 4.1.1.17 | FN0501 | -
(5-Glutamyl)-peptide:amino-acid 5-glutamyltransferase | H2O + R-S-Glutathione <-> H(+) + R-S-Cysteinylglycine + L-glutamate | intracellular | 2.3.2.2 | FN0876 or FN0941 | -
R04951 | H2O + R-S-Cysteinylglycine <-> S-alkyl-L-cysteine + glycine | intracellular | 3.4.11.1, 3.4.11.2, 3.4.11.23, 3.4.13.- | FN1906 or FN1277 or FN1408 or FN1804 | -
L-cysteinylglycine dipeptidase | H2O + L-cysteinylglycine <-> glycine + L-cysteine zwitterion | intracellular | 3.4.11.1, 3.4.11.2, 3.4.11.23, 3.4.13.-, 3.4.13.18, 3.4.13.3 | FN1906 or FN1277 or FN1408 or FN1804 | -
glutathione gamma-glutamylaminopeptidase | H2O + glutathione <-> L-cysteinylglycine + L-glutamate | intracellular | 2.3.2.2, 3.4.11.4, 3.4.19.13 | FN0876 or FN0941 | -
glutathione:L-amino-acid 5-glutamyltransferase | H(+) + an L-amino acid + glutathione <-> 5-L-glutamyl amino acid + L-cysteinylglycine | intracellular | 2.3.2.2 | FN0876 or FN0941 | -
glutathione:hydrogen-peroxide oxidoreductase | hydrogen peroxide + 2 glutathione <-> glutathione disulfide(2-) + 2 H2O | intracellular | 1.11.1.9 | FN2007 | -

Subsystem: Glutathione metabolism